One subsystem of ecModel_batch (SysBioChalmers/EnzymeConstrained_humanModels), a genome-scale metabolic model of Homo sapiens: 77 reactions and 31 genes.

1. (arm)
   acetoacetyl-CoA + acetyl-CoA + H2O → pmet_HMR_1437  (cytosol)
   Genes: HMGCS1 or HMGCS2

2. (No1)
   0.0066613 prot_Q01581 [extracellular] + pmet_HMR_1437 [cytosol] → CoA [cytosol] + H+ [cytosol] + HMG-CoA [cytosol]
   Genes: HMGCS1

3. (No2)
   0.0066613 prot_P54868 [extracellular] + pmet_HMR_1437 [cytosol] → CoA [cytosol] + H+ [cytosol] + HMG-CoA [cytosol]
   Genes: HMGCS2

4. (No1)
   (R)-5-diphosphomevalonate [cytosol] + ATP [cytosol] + 6.1728e-05 prot_P53602 [extracellular] → ADP [cytosol] + CO2 [cytosol] + isopentenyl-pPP [cytosol] + Pi [cytosol]
   Genes: MVD

5. (arm)
   dimethylallyl-PP + isopentenyl-pPP → pmet_HMR_1457  (cytosol)
   Genes: GGPS1 or FDPS

6. (No1)
   2.8935e-08 prot_O95749 [extracellular] + pmet_HMR_1457 [cytosol] → geranyl-PP [cytosol] + PPi [cytosol]
   Genes: GGPS1

7. (arm)
   geranyl-PP + isopentenyl-pPP → pmet_HMR_1460  (cytosol)
   Genes: GGPS1 or FDPS

8. (No1)
   2.8935e-08 prot_O95749 [extracellular] + pmet_HMR_1460 [cytosol] → farnesyl-PP [cytosol] + PPi [cytosol]
   Genes: GGPS1

9. (No2)
   0.00024428 prot_P14324 [extracellular] + pmet_HMR_1460 [cytosol] → farnesyl-PP [cytosol] + PPi [cytosol]
   Genes: FDPS

10. (No2)
   0.00024428 prot_P14324 [extracellular] + pmet_HMR_1457 [cytosol] → geranyl-PP [cytosol] + PPi [cytosol]
   Genes: FDPS

11. (No1)
   H+ [cytosol] + NADH [cytosol] + O2 [cytosol] + provitamin D3 [cytosol] + 0.0038052 prot_Q02318 [extracellular] → 27alpha-hydroxy-7-dehydrocholesterol [cytosol] + H2O [cytosol] + NAD+ [cytosol]
   Genes: CYP27A1

12. (No1)
   H+ [cytosol] + NADPH [cytosol] + zymosterol [cytosol] + 0.0016244 prot_Q15392 [extracellular] → cholestenol [cytosol] + NADP+ [cytosol]
   Genes: DHCR24

13. (arm)
   HMG-CoA → pmet_HMR_1577  (mitochondria)
   Genes: HMGCL or HMGCLL1

14. (No1)
   0.0021872 prot_P35914 [extracellular] + pmet_HMR_1577 [mitochondria] → acetoacetate [mitochondria] + acetyl-CoA [mitochondria]
   Genes: HMGCL

15. (No1)
   acetoacetate [mitochondria] + ATP [mitochondria] + CoA [mitochondria] + 6.3371e-05 prot_Q86V21 [extracellular] → acetoacetyl-CoA [mitochondria] + AMP [mitochondria] + PPi [mitochondria]
   Genes: AACS

16. (No2)
   pmet_HMR_1577 [mitochondria] + 0.0021872 prot_Q8TB92 [extracellular] → acetoacetate [mitochondria] + acetyl-CoA [mitochondria]
   Genes: HMGCLL1

17. (No1)
   2 H+ [peroxisome] + HMG-CoA [peroxisome] + 2 NADPH [peroxisome] + 0.012077 prot_P04035 [extracellular] → (R)-mevalonate [peroxisome] + CoA [peroxisome] + 2 NADP+ [peroxisome]
   Genes: HMGCR

18. Mevalonate Kinase (ATP) (No1)
   (R)-mevalonate [peroxisome] + ATP [peroxisome] + 1.2684e-05 prot_Q03426 [extracellular] → ADP [peroxisome] + H+ [peroxisome] + (R)-5-phosphomevalonate [peroxisome]
   Genes: MVK

19. Phosphomevalonate Kinase (No1)
   ATP [peroxisome] + (R)-5-phosphomevalonate [peroxisome] + 8.1699e-05 prot_Q15126 [extracellular] → ADP [peroxisome] + (R)-5-diphosphomevalonate [peroxisome]
   Genes: PMVK

20. Diphosphomevalonate Decarboxylase (No1)
   ATP [peroxisome] + (R)-5-diphosphomevalonate [peroxisome] + 6.1728e-05 prot_P53602 [extracellular] → ADP [peroxisome] + CO2 [peroxisome] + isopentenyl-pPP [peroxisome] + Pi [peroxisome]
   Genes: MVD

21. Dimethylallyltranstransferase (No1)
   isopentenyl-pPP [peroxisome] + dimethylallyl-PP [peroxisome] + 0.00024428 prot_P14324 [extracellular] → PPi [peroxisome] + geranyl-PP [peroxisome]
   Genes: FDPS

22. Geranyltranstransferase (No1)
   isopentenyl-pPP [peroxisome] + geranyl-PP [peroxisome] + 0.00024428 prot_P14324 [extracellular] → PPi [peroxisome] + farnesyl-PP [peroxisome]
   Genes: FDPS

23. Isopentenyl-Diphosphate D-Isomerase (arm)
   isopentenyl-pPP → pmet_IPDDIx  (peroxisome)
   Genes: IDI1 or IDI2

24. Isopentenyl-Diphosphate D-Isomerase (No1)
   0.00052809 prot_Q13907 [extracellular] + pmet_IPDDIx [peroxisome] → dimethylallyl-PP [peroxisome]
   Genes: IDI1

25. Isopentenyl-Diphosphate D-Isomerase (reversible) (arm)
   dimethylallyl-PP → pmet_IPDDIx_REV  (peroxisome)
   Genes: IDI1 or IDI2

26. Isopentenyl-Diphosphate D-Isomerase (reversible) (No1)
   0.00052809 prot_Q13907 [extracellular] + pmet_IPDDIx_REV [peroxisome] → isopentenyl-pPP [peroxisome]
   Genes: IDI1

27. Isopentenyl-Diphosphate D-Isomerase (reversible) (No2)
   0.00052809 prot_Q9BXS1 [extracellular] + pmet_IPDDIx_REV [peroxisome] → isopentenyl-pPP [peroxisome]
   Genes: IDI2

28. Isopentenyl-Diphosphate D-Isomerase (No2)
   0.00052809 prot_Q9BXS1 [extracellular] + pmet_IPDDIx [peroxisome] → dimethylallyl-PP [peroxisome]
   Genes: IDI2

29. Hydroxymethylglutaryl Coenzyme A Lyase (No1)
   HMG-CoA [peroxisome] + 0.0021872 prot_P35914 [extracellular] → acetyl-CoA [peroxisome] + acetoacetate [peroxisome]
   Genes: HMGCL

30. (reversible) (No1)
   2 acetyl-CoA [peroxisome] + 3.0864e-07 prot_Q9BWD1 [extracellular] → acetoacetyl-CoA [peroxisome] + CoA [peroxisome]
   Genes: ACAT2

31. (No1)
   acetoacetyl-CoA [peroxisome] + CoA [peroxisome] + 9.4162e-06 prot_Q9BWD1 [extracellular] → 2 acetyl-CoA [peroxisome]
   Genes: ACAT2

32. Cytochrome P450 Lanosterol 14-Alpha-Demethylase (NADP) (No1)
   2 H+ [cytosol] + lanosterol [cytosol] + 3 NADPH [cytosol] + 3 O2 [cytosol] + 6.5359e-05 prot_P98187 [extracellular] → 4,4-dimethyl-5alpha-cholesta-8,14,24-trien-3beta-ol [cytosol] + formate [cytosol] + 4 H2O [cytosol] + 3 NADP+ [cytosol]
   Genes: CYP4F8

33. Sterol O-Acyltransferase (Acyl-Coenzyme A: Cholesterol Acyltransferase) 1 (No1)
   cholesterol [cytosol] + R Group 1 Coenzyme A [cytosol] + 2.69e-08 prot_P35610 [extracellular] → CoA [cytosol] + Cholesterol Ester [cytosol]
   Genes: SOAT1

34. Hydrolysis of 1-Gamma-Linolenoyl-Cholesterol, Cholesterol-Ester (18:3, Delta 6, 9, 12) (No1)
   H2O [lysosome] + 1-Gamma-Linolenoyl-Cholesterol, Cholesterol-Ester (18:3, Delta 6, 9, 12) [lysosome] + 6.7022e-07 prot_P38571 [extracellular] → cholesterol [lysosome] + gamma-linolenate [lysosome] + H+ [lysosome]
   Genes: LIPA

35. Hydrolysis of 1-Linoleoyl-Cholesterol, Cholesterol-Ester (18:2, Delta 9, 12) (No1)
   H2O [lysosome] + 1-Linoleoyl-Cholesterol, Cholesterol-Ester (18:2, Delta 9, 12) [lysosome] + 6.7022e-07 prot_P38571 [extracellular] → cholesterol [lysosome] + H+ [lysosome] + linoleate [lysosome]
   Genes: LIPA

36. Hydrolysis of 1-Vaccenoyl-Cholesterol, Cholesterol-Ester (18:1, Delta 11) (No1)
   H2O [lysosome] + 1-Vaccenoyl-Cholesterol, Cholesterol-Ester (18:1, Delta 11) [lysosome] + 6.7022e-07 prot_P38571 [extracellular] → cholesterol [lysosome] + cis-vaccenic acid [lysosome] + H+ [lysosome]
   Genes: LIPA

37. Hydrolysis of 1-Timnodnoyl-Cholesterol, Cholesterol-Ester (20:5, Delta 5, 8, 11, 14, 17) (No1)
   H2O [lysosome] + 1-Timnodnoyl-Cholesterol, Cholesterol-Ester (20:5, Delta 5,8,11,14,17) [lysosome] + 6.7022e-07 prot_P38571 [extracellular] → cholesterol [lysosome] + EPA [lysosome] + H+ [lysosome]
   Genes: LIPA

38. Hydrolysis of Cholesteryl Arachidonate, Cholesterol-Ester (20:4, Delta 5, 8, 11, 14) (No1)
   H2O [lysosome] + Cholesteryl Arachidonate, Cholesterol-Ester (20:4, Delta 5,8,11,14) [lysosome] + 6.7022e-07 prot_P38571 [extracellular] → arachidonate [lysosome] + cholesterol [lysosome] + H+ [lysosome]
   Genes: LIPA

39. Hydrolysis of Cholesteryl Docosahexanoate, Cholesterol-Ester (22:6, Delta 4, 7, 10, 13, 16, 19) (No1)
   H2O [lysosome] + Cholesteryl Docosahexanoate, Cholesterol-Ester (22:6, Delta 4,7,10,13,16,19) [lysosome] + 6.7022e-07 prot_P38571 [extracellular] → cholesterol [lysosome] + DHA [lysosome] + H+ [lysosome]
   Genes: LIPA

40. C-14 Sterol Reductase (No1)
   H+ [endoplasmic reticulum] + NADPH [endoplasmic reticulum] + 4,4-dimethyl-5alpha-cholesta-8,14,24-trien-3beta-ol [endoplasmic reticulum] + 0.00429 prot_O76062 [extracellular] → NADP+ [endoplasmic reticulum] + 14-demethyllanosterol [endoplasmic reticulum]
   Genes: TM7SF2

41. C-4 Sterol Methyl Oxidase (4, 4-Dimethylzymosterol) (No1)
   3 H+ [endoplasmic reticulum] + 3 NADPH [endoplasmic reticulum] + 3 O2 [endoplasmic reticulum] + 14-demethyllanosterol [endoplasmic reticulum] + 3.5311e-05 prot_Q15800 [extracellular] → 4 H2O [endoplasmic reticulum] + 3 NADP+ [endoplasmic reticulum] + 4alpha-carboxy-4beta-methyl-5alpha-cholesta-8,24-dien-3beta-ol [endoplasmic reticulum]
   Genes: MSMO1

42. C-3 Sterol Dehydrogenase (4-Methylzymosterol) (No1)
   NADP+ [endoplasmic reticulum] + 4alpha-carboxy-4beta-methyl-5alpha-cholesta-8,24-dien-3beta-ol [endoplasmic reticulum] + 1.1067e-06 prot_Q15738 [extracellular] → CO2 [endoplasmic reticulum] + H+ [endoplasmic reticulum] + NADPH [endoplasmic reticulum] + 3-keto-4-methylzymosterol [endoplasmic reticulum]
   Genes: NSDHL

43. C-4 Methyl Sterol Oxidase (No1)
   NADP+ [endoplasmic reticulum] + O2 [endoplasmic reticulum] + 3-keto-4-methylzymosterol [endoplasmic reticulum] + 1.1067e-06 prot_Q15738 [extracellular] → CO2 [endoplasmic reticulum] + H+ [endoplasmic reticulum] + NADPH [endoplasmic reticulum] + Zymosterol Intermediate 2 [endoplasmic reticulum]
   Genes: NSDHL

44. C-3 Sterol Keto Reductase (Zymosterol) (No1)
   H+ [endoplasmic reticulum] + NADPH [endoplasmic reticulum] + Zymosterol Intermediate 2 [endoplasmic reticulum] + 1.4172e-06 prot_P51659 [extracellular] → NADP+ [endoplasmic reticulum] + zymosterol [endoplasmic reticulum]
   Genes: HSD17B4

45. 3-Beta-Hydroxysteroid-Delta (8), Delta (7)-Isomerase (No1)
   zymosterol [endoplasmic reticulum] + 0.00065669 prot_Q15125 [extracellular] → 5alpha-cholesta-7,24-dien-3beta-ol [endoplasmic reticulum]
   Genes: EBP

46. Lathosterol Oxidase (No1)
   H+ [endoplasmic reticulum] + NADPH [endoplasmic reticulum] + O2 [endoplasmic reticulum] + 5alpha-cholesta-7,24-dien-3beta-ol [endoplasmic reticulum] + 0.00079365 prot_O75845 [extracellular] → 2 H2O [endoplasmic reticulum] + NADP+ [endoplasmic reticulum] + 7-dehydrodesmosterol [endoplasmic reticulum]
   Genes: SC5D

47. 7-Dehydrocholesterol Reductase (No1)
   H+ [endoplasmic reticulum] + NADPH [endoplasmic reticulum] + 7-dehydrodesmosterol [endoplasmic reticulum] + 0.50547 prot_Q9UBM7 [extracellular] → NADP+ [endoplasmic reticulum] + desmosterol [endoplasmic reticulum]
   Genes: DHCR7

48. 24-Dehydrocholesterol Reductase [Precursor] (No1)
   FADH2 [endoplasmic reticulum] + desmosterol [endoplasmic reticulum] + 2.9301e-06 prot_Q15392 [extracellular] → cholesterol [endoplasmic reticulum] + FAD [endoplasmic reticulum]
   Genes: DHCR24

49. Desmosterol Reductase (No1)
   H+ [endoplasmic reticulum] + NADPH [endoplasmic reticulum] + desmosterol [endoplasmic reticulum] + 0.0016244 prot_Q15392 [extracellular] → cholesterol [endoplasmic reticulum] + NADP+ [endoplasmic reticulum]
   Genes: DHCR24

50. Lanosterol D24-Reductase (reversible) (No1)
   H+ [endoplasmic reticulum] + NADPH [endoplasmic reticulum] + 5alpha-cholesta-7,24-dien-3beta-ol [endoplasmic reticulum] + 0.0016244 prot_Q15392 [extracellular] → NADP+ [endoplasmic reticulum] + lathosterol [endoplasmic reticulum]
   Genes: DHCR24

51. Lathosterol Oxidase (arm)
   H+ + NADPH + O2 + lathosterol → pmet_LSTO2r  (endoplasmic reticulum)
   Genes: SC5D or CYP7A1

52. Lathosterol Oxidase (No1)
   0.00079365 prot_O75845 [extracellular] + pmet_LSTO2r [endoplasmic reticulum] → 2 H2O [endoplasmic reticulum] + NADP+ [endoplasmic reticulum] + provitamin D3 [endoplasmic reticulum]
   Genes: SC5D

53. 7-Dehydrocholesterol Reductase (No1)
   H+ [endoplasmic reticulum] + NADPH [endoplasmic reticulum] + provitamin D3 [endoplasmic reticulum] + 0.50547 prot_Q9UBM7 [extracellular] → cholesterol [endoplasmic reticulum] + NADP+ [endoplasmic reticulum]
   Genes: DHCR7

54. Lathosterol Oxidase (No2)
   0.0023148 prot_P22680 [extracellular] + pmet_LSTO2r [endoplasmic reticulum] → 2 H2O [endoplasmic reticulum] + NADP+ [endoplasmic reticulum] + provitamin D3 [endoplasmic reticulum]
   Genes: CYP7A1

55. Lanosterol D24-Reductase (No1)
   NADP+ [endoplasmic reticulum] + lathosterol [endoplasmic reticulum] + 2.9301e-06 prot_Q15392 [extracellular] → H+ [endoplasmic reticulum] + NADPH [endoplasmic reticulum] + 5alpha-cholesta-7,24-dien-3beta-ol [endoplasmic reticulum]
   Genes: DHCR24

56. 5Alpha-Cholest-7-En-3Beta-Ol Delta7-Delta8-Isomerase (No1)
   lathosterol [endoplasmic reticulum] + 0.00065669 prot_Q15125 [extracellular] → cholestenol [endoplasmic reticulum]
   Genes: EBP

57. 3-Beta-Hydroxysteroid-Delta (8), Delta (7)-Isomerase (No1)
   cholestenol [endoplasmic reticulum] + 0.00065669 prot_Q15125 [extracellular] → lathosterol [endoplasmic reticulum]
   Genes: EBP

58. Delta24-Sterol Reductase (reversible) (No1)
   NADP+ [endoplasmic reticulum] + cholestenol [endoplasmic reticulum] + 2.9301e-06 prot_Q15392 [extracellular] → H+ [endoplasmic reticulum] + NADPH [endoplasmic reticulum] + zymosterol [endoplasmic reticulum]
   Genes: DHCR24

59. Delta24-Sterol Reductase (No1)
   H+ [endoplasmic reticulum] + NADPH [endoplasmic reticulum] + zymosterol [endoplasmic reticulum] + 0.0016244 prot_Q15392 [extracellular] → NADP+ [endoplasmic reticulum] + cholestenol [endoplasmic reticulum]
   Genes: DHCR24

60. 5Alpha-Cholest-7-En-3Beta-Ol Delta7-Delta8-Isomerase (reversible) (No1)
   cholestenol [endoplasmic reticulum] + 0.00065669 prot_Q15125 [extracellular] → lathosterol [endoplasmic reticulum]
   Genes: EBP

61. C-4 Methyl Sterol Oxidase (arm)
   NAD+ + O2 + 3-keto-4-methylzymosterol → pmet_C4STMO2r  (endoplasmic reticulum)
   Genes: MSMO1 or NSDHL

62. C-4 Methyl Sterol Oxidase (No1)
   1.7147e-05 prot_Q15800 [extracellular] + pmet_C4STMO2r [endoplasmic reticulum] → CO2 [endoplasmic reticulum] + H+ [endoplasmic reticulum] + NADH [endoplasmic reticulum] + Zymosterol Intermediate 2 [endoplasmic reticulum]
   Genes: MSMO1

63. C-4 Methyl Sterol Oxidase (No2)
   1.5288e-07 prot_Q15738 [extracellular] + pmet_C4STMO2r [endoplasmic reticulum] → CO2 [endoplasmic reticulum] + H+ [endoplasmic reticulum] + NADH [endoplasmic reticulum] + Zymosterol Intermediate 2 [endoplasmic reticulum]
   Genes: NSDHL

64. C-3 Sterol Dehydrogenase (4-Methylzymosterol) (No1)
   NAD+ [endoplasmic reticulum] + 4alpha-carboxy-4beta-methyl-5alpha-cholesta-8,24-dien-3beta-ol [endoplasmic reticulum] + 1.5288e-07 prot_Q15738 [extracellular] → CO2 [endoplasmic reticulum] + H+ [endoplasmic reticulum] + NADH [endoplasmic reticulum] + 3-keto-4-methylzymosterol [endoplasmic reticulum]
   Genes: NSDHL

65. 4, 4-Dimethyl-5A-Cholesta-8, 24-Dien-3B-Ol:NADP+ D14-Oxidoreductase (No1)
   NADP+ [endoplasmic reticulum] + 14-demethyllanosterol [endoplasmic reticulum] + 0.00429 prot_O76062 [extracellular] → H+ [endoplasmic reticulum] + NADPH [endoplasmic reticulum] + 4,4-dimethyl-5alpha-cholesta-8,14,24-trien-3beta-ol [endoplasmic reticulum]
   Genes: TM7SF2

66. 4, 4-Dimethyl-5A-Cholesta-8, 24-Dien-3B-Ol:NADP+ D14-Oxidoreductase (reversible) (No1)
   H+ [endoplasmic reticulum] + NADPH [endoplasmic reticulum] + 4,4-dimethyl-5alpha-cholesta-8,14,24-trien-3beta-ol [endoplasmic reticulum] + 0.00429 prot_O76062 [extracellular] → NADP+ [endoplasmic reticulum] + 14-demethyllanosterol [endoplasmic reticulum]
   Genes: TM7SF2

67. Lanosterol, NADPH:Oxygen Oxidoreductase (14-Methyl Cleaving) (reversible) (No1)
   formate [endoplasmic reticulum] + 4 H2O [endoplasmic reticulum] + 3 NADP+ [endoplasmic reticulum] + 4,4-dimethyl-5alpha-cholesta-8,14,24-trien-3beta-ol [endoplasmic reticulum] + 0.044092 prot_Q16850 [extracellular] → 2 H+ [endoplasmic reticulum] + 3 NADPH [endoplasmic reticulum] + 3 O2 [endoplasmic reticulum] + lanosterol [endoplasmic reticulum]
   Genes: CYP51A1

68. Lanosterol, NADPH:Oxygen Oxidoreductase (14-Methyl Cleaving) (No1)
   2 H+ [endoplasmic reticulum] + 3 NADPH [endoplasmic reticulum] + 3 O2 [endoplasmic reticulum] + lanosterol [endoplasmic reticulum] + 0.044092 prot_Q16850 [extracellular] → formate [endoplasmic reticulum] + 4 H2O [endoplasmic reticulum] + 3 NADP+ [endoplasmic reticulum] + 4,4-dimethyl-5alpha-cholesta-8,14,24-trien-3beta-ol [endoplasmic reticulum]
   Genes: CYP51A1

69. Lanosterol Synthase (No1)
   squalene 2,3-oxide [endoplasmic reticulum] + 6.8144e-05 prot_P48449 [extracellular] → lanosterol [endoplasmic reticulum]
   Genes: LSS

70. Squalene Epoxidase, Endoplasmic Reticular (NADP) (No1)
   H+ [endoplasmic reticulum] + NADPH [endoplasmic reticulum] + O2 [endoplasmic reticulum] + squalene [endoplasmic reticulum] + 0.015179 prot_Q14534 [extracellular] → H2O [endoplasmic reticulum] + NADP+ [endoplasmic reticulum] + squalene 2,3-oxide [endoplasmic reticulum]
   Genes: SQLE

71. Squalene Synthase (No1)
   H+ [endoplasmic reticulum] + NADPH [endoplasmic reticulum] + 2 farnesyl-PP [endoplasmic reticulum] + 0.00058113 prot_P37268 [extracellular] → NADP+ [endoplasmic reticulum] + 2 PPi [endoplasmic reticulum] + squalene [endoplasmic reticulum]
   Genes: FDFT1

72. Presqualene Diphosphate:Farnesyl-Diphosphate Farnesyltransferase (reversible) (No1)
   NADP+ [endoplasmic reticulum] + PPi [endoplasmic reticulum] + squalene [endoplasmic reticulum] + 8.4175e-05 prot_P37268 [extracellular] → H+ [endoplasmic reticulum] + NADPH [endoplasmic reticulum] + presqualene-PP [endoplasmic reticulum]
   Genes: FDFT1

73. Presqualene Diphosphate:Farnesyl-Diphosphate Farnesyltransferase (No1)
   H+ [endoplasmic reticulum] + NADPH [endoplasmic reticulum] + presqualene-PP [endoplasmic reticulum] + 0.00058113 prot_P37268 [extracellular] → NADP+ [endoplasmic reticulum] + PPi [endoplasmic reticulum] + squalene [endoplasmic reticulum]
   Genes: FDFT1

74. Farnesyl-Diphosphate:Farnesyl-Diphosphate Farnesyltransferase (reversible) (No1)
   PPi [endoplasmic reticulum] + presqualene-PP [endoplasmic reticulum] + 8.4175e-05 prot_P37268 [extracellular] → 2 farnesyl-PP [endoplasmic reticulum]
   Genes: FDFT1

75. Farnesyl-Diphosphate:Farnesyl-Diphosphate Farnesyltransferase (No1)
   2 farnesyl-PP [endoplasmic reticulum] + 8.4175e-05 prot_P37268 [extracellular] → PPi [endoplasmic reticulum] + presqualene-PP [endoplasmic reticulum]
   Genes: FDFT1

76. Delta14-Sterol Reductase (No1)
   H+ [cytosol] + NADPH [cytosol] + 4,4-Dimethylcholesta-8(9),14-Dien-3Beta-Ol [cytosol] + 0.00429 prot_O76062 [extracellular] → 4,4-dimethyl-5alpha-cholesta-8-en-3-beta-ol [cytosol] + NADP+ [cytosol]
   Genes: TM7SF2

77. Delta14-Sterol Reductase (reversible) (No1)
   4,4-dimethyl-5alpha-cholesta-8-en-3-beta-ol [cytosol] + NADP+ [cytosol] + 0.00429 prot_O76062 [extracellular] → H+ [cytosol] + NADPH [cytosol] + 4,4-Dimethylcholesta-8(9),14-Dien-3Beta-Ol [cytosol]
   Genes: TM7SF2

Genes: HMGCS1, HMGCS2, MVD, GGPS1, FDPS, CYP27A1, DHCR24, AACS, HMGCL, HMGCLL1, ACAT2, HMGCR, TM7SF2, NSDHL, HSD17B4, MSMO1, DHCR7, EBP, IDI1, IDI2, CYP4F8, LSS, SC5D, CYP7A1, MVK, PMVK, SOAT1, SQLE, FDFT1, CYP51A1, LIPA

Subsystem: Cholesterol metabolism